Lysine biosynthesis in Vibrio breoganii
Subsystem of KBase model GCF_001677275.1, a genome-scale metabolic model of Vibrio breoganii. It holds 10 reactions and 7 genes.
The model file names no subsystems; reactions are grouped by the subsystem or pathway that their identifiers have in BiGG, VMH, KEGG or MetaCyc, so a group may be only a fragment of its pathway.

1. rxn03012, EC 3.5.99.-
   L-2-Amino-6-oxopimelate -> H2O + H+ + tetrahydrodipicolinate  (cytosol)

2. Succinyl-CoA:2,3,4,5-tetrahydropyridine-2,6-dicarboxylate N-succinyltransferase, EC 2.3.1.117
   H2O + Succinyl-CoA + tetrahydrodipicolinate <-> CoA + N-Succinyl-L-2-amino-6-oxopimelate  (cytosol)
   Genes: A6E01_RS03015

3. N-Succinyl-L-2,6-diaminoheptanedioate:2-oxoglutarate amino-transferase, EC 2.6.1.17
   2-Oxoglutarate + N-Succinyl-L-2,6-diaminopimelate <-> L-Glutamate + N-Succinyl-L-2-amino-6-oxopimelate  (cytosol)
   Genes: A6E01_RS01130

4. N6-(L-1,3-Dicarboxypropyl)-L-lysine:NAD+ oxidoreductase (L-lysine-forming), EC 1.5.1.7
   H2O + NAD + Saccharopine <-> NADH + 2-Oxoglutarate + L-Lysine + H+  (cytosol)
   Genes: A6E01_RS07465

5. N-Succinyl-LL-2,6-diaminoheptanedioate amidohydrolase, EC 3.5.1.18
   H2O + N-Succinyl-L-2,6-diaminopimelate <-> Succinate + LL-2,6-Diaminopimelate  (cytosol)
   Genes: A6E01_RS09495

6. LL-2,6-Diaminoheptanedioate 2-epimerase, EC 5.1.1.7
   LL-2,6-Diaminopimelate <-> meso-2,6-Diaminopimelate  (cytosol)
   Genes: A6E01_RS00350

7. UDP-N-acetylmuramoyl-L-alanyl-D-glutamate:(L)-meso-2,6-diaminoheptanedioate gamma-ligase (ADP-forming), EC 6.3.2.13
   ATP + meso-2,6-Diaminopimelate + UDP-N-acetylmuramoyl-L-alanyl-D-glutamate -> ADP + Phosphate + H+ + UDP-N-acetylmuramoyl-L-alanyl-D-gamma-glutamyl-meso-2-6-diaminopimelate  (cytosol)
   Genes: A6E01_RS02065

8. UDP-N-acetylmuramoyl-L-alanyl-D-glutamyl-meso-2,6-diaminoheptanedioate:D-alanyl-D-alanine ligase(ADP-forming), EC 6.3.2.10, 6.3.2.15
   ATP + Ala-Ala + UDP-N-acetylmuramoyl-L-alanyl-D-gamma-glutamyl-meso-2-6-diaminopimelate -> ADP + Phosphate + H+ + UDP-N-acetylmuramoyl-L-alanyl-D-glutamyl-6-carboxy-L-lysyl-D-alanyl- D-alanine  (cytosol)

9. meso-2,6-diaminoheptanedioate carboxy-lyase (L-lysine-forming), EC 4.1.1.20
   H+ + meso-2,6-Diaminopimelate -> CO2 + L-Lysine  (cytosol)
   Genes: A6E01_RS00345

10. 2,3,4,5-Tetrahydrodipicolinate:NADP+ oxidoreductase, EC 1.3.1.26
   NADPH + H+ + Dihydrodipicolinate -> NADP + tetrahydrodipicolinate  (cytosol)